A KEGG organism pathway
Organism: Methylobacterium fujisawaense (Prokaryotes > Bacteria > Alphaproteobacteria > Methylobacterium)
The steps and any description are KEGG's general ones. This genome's genes are matched to them by orthology.
Only part of this genome's gene assignments is listed here.

[Reaction sequence 1]
(1) D-Fructose 6-phosphate => D-Glucosamine 6-phosphate. L-Glutamine + D-Fructose 6-phosphate <=> L-Glutamate + D-Glucosamine 6-phosphate (R00768, EC 2.6.1.16). Catalysed by glutamine---fructose-6-phosphate transaminase (isomerizing): glmS (ABC766_27670).
(2) D-Glucosamine 6-phosphate => alpha-D-Glucosamine 1-phosphate. alpha-D-Glucosamine 1-phosphate <=> D-Glucosamine 6-phosphate (R02060, EC 5.4.2.10). Catalysed by phosphoglucosamine mutase: glmM (ABC766_17335).
(3) alpha-D-Glucosamine 1-phosphate => N-Acetyl-alpha-D-glucosamine 1-phosphate. Acetyl-CoA + alpha-D-Glucosamine 1-phosphate <=> CoA + N-Acetyl-alpha-D-glucosamine 1-phosphate (R05332, EC 2.3.1.157). Catalysed by bifunctional UDP-N-acetylglucosamine pyrophosphorylase / glucosamine-1-phosphate N-acetyltransferase: glmU (ABC766_27665).
(4) N-Acetyl-alpha-D-glucosamine 1-phosphate => UDP-N-acetyl-alpha-D-glucosamine. UTP + N-Acetyl-alpha-D-glucosamine 1-phosphate <=> Diphosphate + UDP-N-acetyl-alpha-D-glucosamine (R00416, EC 2.7.7.23). Catalysed by bifunctional UDP-N-acetylglucosamine pyrophosphorylase / glucosamine-1-phosphate N-acetyltransferase: glmU.
(5) UDP-N-acetyl-alpha-D-glucosamine => UDP-N-acetyl-3-(1-carboxyvinyl)-D-glucosamine. Phosphoenolpyruvate + UDP-N-acetyl-alpha-D-glucosamine <=> UDP-N-acetyl-3-(1-carboxyvinyl)-D-glucosamine + Orthophosphate (R00660, EC 2.5.1.7). Catalysed by UDP-N-acetylglucosamine 1-carboxyvinyltransferase: murA (ABC766_21795).
(6) UDP-N-acetyl-3-(1-carboxyvinyl)-D-glucosamine => UDP-N-acetylmuramate. UDP-N-acetylmuramate + NAD+ <=> UDP-N-acetyl-3-(1-carboxyvinyl)-D-glucosamine + NADH + H+ (R03191, EC 1.3.1.98). Catalysed by UDP-N-acetylmuramate dehydrogenase: murB (ABC766_28045). Alternatively: UDP-N-acetylmuramate + NADP+ <=> UDP-N-acetyl-3-(1-carboxyvinyl)-D-glucosamine + NADPH + H+ (R03192, EC 1.3.1.98). Catalysed by UDP-N-acetylmuramate dehydrogenase: murB.

[Reaction sequence 2]
(1) D-Glucose 1-phosphate => dTDP-glucose. dTTP + D-Glucose 1-phosphate <=> Diphosphate + dTDP-glucose (R02328, EC 2.7.7.24). Catalysed by glucose-1-phosphate thymidylyltransferase: rfbA (ABC766_03055), rfbA (ABC766_27930).
(2) dTDP-glucose => dTDP-4-oxo-6-deoxy-D-glucose. dTDP-glucose <=> dTDP-4-oxo-6-deoxy-D-glucose + H2O (R06513, EC 4.2.1.46). Catalysed by dTDP-glucose 4,6-dehydratase: rfbB (ABC766_03045), rfbB (ABC766_27920).
(3) dTDP-4-oxo-6-deoxy-D-glucose <=> dTDP-4-dehydro-beta-L-rhamnose (R06514, EC 5.1.3.13). Catalysed by dTDP-4-dehydrorhamnose 3,5-epimerase: rfbC (ABC766_03040), rfbC (ABC766_27915).
(4) dTDP-4-dehydro-beta-L-rhamnose => dTDP-L-rhamnose. dTDP-L-rhamnose + NADP+ <=> dTDP-4-dehydro-beta-L-rhamnose + NADPH + H+ (R02777, EC 1.1.1.133). Catalysed by dTDP-4-dehydrorhamnose reductase: rfbD (ABC766_03050), rfbD (ABC766_27925).

[Reaction sequence 3 (genes listed for only part of it)]
(1) D-Fructose 6-phosphate <=> D-Mannose 6-phosphate. D-Mannose 6-phosphate <=> D-Fructose 6-phosphate (R00772, EC 5.3.1.8). Catalysed by mannose-1-phosphate guanylyltransferase / mannose-6-phosphate isomerase: ABC766_13145.
(2) D-Mannose 6-phosphate => D-Mannose 1-phosphate. Reaction R01818.
(3) D-Mannose 1-phosphate => GDP-mannose. GTP + D-Mannose 1-phosphate <=> Diphosphate + GDP-mannose (R00885, EC 2.7.7.13). Catalysed by mannose-1-phosphate guanylyltransferase / mannose-6-phosphate isomerase: ABC766_13145.

[Further reactions]
  GDP-mannose => GDP-4-dehydro-6-deoxy-D-mannose. GDP-mannose <=> GDP-4-dehydro-6-deoxy-D-mannose + H2O (R00888, EC 4.2.1.47). Catalysed by GDPmannose 4,6-dehydratase: gmd (ABC766_09830).
  D-Arabinose 5-phosphate => 3-Deoxy-D-manno-octulosonate 8-phosphate. 3-Deoxy-D-manno-octulosonate 8-phosphate + Orthophosphate <=> Phosphoenolpyruvate + D-Arabinose 5-phosphate + H2O (R03254, EC 2.5.1.55). Catalysed by 2-dehydro-3-deoxyphosphooctonate aldolase (KDO 8-P synthase): kdsA (ABC766_04190).
  N-Acetylmuramate => N-Acetylmuramic acid alpha-1-phosphate. N-Acetylmuramate + ATP <=> N-Acetylmuramic acid alpha-1-phosphate + ADP (R11024, EC 2.7.1.221). Catalysed by N-acetylmuramate 1-kinase: tsaE (ABC766_15830).
  D-Glucose 1-phosphate => UDP-glucose. UTP + D-Glucose 1-phosphate <=> Diphosphate + UDP-glucose (R00289, EC 2.7.7.9). Catalysed by UTP--glucose-1-phosphate uridylyltransferase: galU (ABC766_10780).
  N-Acetyl-D-glucosamine => N-Acetyl-alpha-D-glucosamine 1-phosphate. N-Acetyl-D-glucosamine + ATP <=> N-Acetyl-alpha-D-glucosamine 1-phosphate + ADP (R08968, EC 2.7.1.162, 2.7.1.-). Catalysed by N-acetylmuramate 1-kinase: tsaE.
  D-Fructose => D-Fructose 6-phosphate. ATP + D-Fructose <=> ADP + D-Fructose 6-phosphate (R00760, EC 2.7.1.4). Catalysed by fructokinase: ABC766_29195.

The pathway described above: Biosynthesis of nucleotide sugars - Methylobacterium fujisawaense
KEGG pathway mfuj01250
Class: Pathway map

[Modules complete in this genome]
  UDP-Glc biosynthesis, Glc => UDP-Glc (M00549)
  dTDP-L-Rha biosynthesis, Glc-1P => dTDP-L-Rha (M00793)
  UDP-GlcNAc biosynthesis, prokaryotes, Fru-6P => UDP-GlcNAc (M00909)
  UDP-MurNAc biosynthesis, Fru-6P => UDP-MurNAc (M00995)
  GDP-Man biosynthesis, Fru-6P => GDP-Man (M01000)
  GDP-D-Rha biosynthesis, GDP-Man => GDP-D-Rha (M01018)
